One subsystem of filtered-Reactions.tbl (DriesClose/Validation-PaRMMoSaHN), a genome-scale metabolic model of an organism or community that the file does not name: 3 reactions and 3 genes.

1. L-Tryptophan:2-oxoglutarate aminotransferase, EC 2.6.1.1, 2.6.1.57, 2.6.1.27
   2-Oxoglutarate + L-Tryptophan <-> L-Glutamate + Indolepyruvate  (cytosol)
   Genes: MAHDIM_00625 or MAHDIM_01400 or MAHDIM_10410
   KEGG R00684; MetaNetX MNXR104947

2. 5-Hydroxy-L-tryptophan:2-oxoglutarate aminotransferase, EC 2.6.1.1, 2.6.1.57, 2.6.1.27
   2-Oxoglutarate + 5-Hydroxy-L-tryptophan <-> L-Glutamate + 5-Hydroxyindolepyruvate  (cytosol)
   Genes: MAHDIM_00625 or MAHDIM_01400 or MAHDIM_10410
   MetaNetX MNXR107675

3. Ferulate:CoA ligase (AMP-forming), EC 6.2.1.34
   ATP + CoA + Ferulate -> PPi + H+ + AMP + Feruloyl-CoA  (cytosol)
   KEGG R02194; MetaNetX MNXR99582

Subsystem: rosmarinic acid biosynthesis I